Lactobacillus johnsonii strain 987_LJOH (Tjmoutinho/Lactobacillus): Drug metabolism - cytochrome P450
Organism: Lactobacillus johnsonii
3 reactions and 3 genes.
The model file names no subsystems; reactions are grouped by the subsystem or pathway that their identifiers have in BiGG, VMH, KEGG or MetaCyc, so a group may be only a fragment of its pathway.

- NAD + 4-Hydroxy-5-phenyltetrahydro-1,3-oxazin-2-one <-> NADH + H+ + 5-Phenyl-1,3-oxazinane-2,4-dione in the cytosol. 4-hydroxy-5-phenyltetrahydro-1,3-oxazin-2-one:NAD+ oxidoreductase (EC 1.1.1.1), encoded by 33959_._146_._peg_._1224 or 33959_._146_._peg_._1244 or 33959_._146_._peg_._1883.
- NADH + H+ + Aldophosphamide <-> NAD + Alcophosphamide in the cytosol. alcophosphamide:NAD+ oxidoreductase (EC 1.1.1.1), encoded by 33959_._146_._peg_._1224 or 33959_._146_._peg_._1244 or 33959_._146_._peg_._1883.
- NAD + 2-Phenyl-1,3-propanediol monocarbamate <-> NADH + H+ + 3-Carbamoyl-2-phenylpropionaldehyde in the cytosol. 2-phenyl-1,3-propanediol monocarbamate:NAD+ oxidoreductase (EC 1.1.1.1), encoded by 33959_._146_._peg_._1224 or 33959_._146_._peg_._1244 or 33959_._146_._peg_._1883.